One subsystem of EMBL GEMs Alistipes indistinctus YIT 12060, a genome-scale metabolic model of Alistipes indistinctus YIT 12060: 62 reactions and 3 genes.
The model file names no subsystems; reactions are grouped by the subsystem or pathway that their identifiers have in BiGG, VMH, KEGG or MetaCyc, so a group may be only a fragment of its pathway.

reaction | equation | compartment | EC | gene rule | PMID
LalaDgluMdap (tripeptide) transport via diffusion (extracellular to periplasm) | L-alanine-D-glutamate-meso-2,6-diaminoheptanedioate [extracellular space] <=> L-alanine-D-glutamate-meso-2,6-diaminoheptanedioate [periplasm] | several | - | - | -
LalaDgluMdapDala (pentapeptide) transport via diffusion (extracellular to periplasm) | L-alanine-D-glutamate-meso-2,6-diaminoheptanedioate-D-alanine [extracellular space] <=> L-alanine-D-glutamate-meso-2,6-diaminoheptanedioate-D-alanine [periplasm] | several | - | - | -
4-aminobutyrate transport via diffusion (extracellular to periplasm) | 4-Aminobutanoate [extracellular space] <=> 4-Aminobutanoate [periplasm] | several | - | - | -
Acetate transport via diffusion (extracellular to periplasm) | Acetate [extracellular space] <=> Acetate [periplasm] | several | - | WP_009133822.1 | -
Adenine transport via diffusion (extracellular to periplasm) | Adenine [extracellular space] <=> Adenine [periplasm] | several | - | - | -
D-alanyl-D-alanine (DalaDala) transport via diffusion (extracellular to periplasm) | D-Alanyl-D-alanine [extracellular space] <=> D-Alanyl-D-alanine [periplasm] | several | - | - | -
GlcNAc-anhMurNAc transport via diffusion (extracellular to periplasm) | N-Acetyl-D-glucosamine(anhydrous)N-Acetylmuramic acid [extracellular space] <=> N-Acetyl-D-glucosamine(anhydrous)N-Acetylmuramic acid [periplasm] | several | - | - | -
L-arabinose transport via diffusion (extracellular to periplasm) | L-Arabinose [extracellular space] <=> L-Arabinose [periplasm] | several | - | - | -
L-asparagine transport via diffusion (extracellular to periplasm) | L-Asparagine [extracellular space] <=> L-Asparagine [periplasm] | several | - | - | -
Butyrate transport via diffusion (extracellular to periplasm) | Butyrate (n-C4:0) [extracellular space] <=> Butyrate (n-C4:0) [periplasm] | several | - | WP_009133822.1 | -
Calcium (Ca+2) transport via diffusion (extracellular to periplasm) | Calcium [extracellular space] <=> Calcium [periplasm] | several | 3.6.3.8 | WP_009133822.1 | -
Cadmium (Cd+2) transport via diffusion (extracellular to periplasm) | Cadmium [extracellular space] <=> Cadmium [periplasm] | several | - | WP_009133822.1 | -
Cellobiose transport transport via diffusion extracellular to periplasm | Cellobiose [extracellular space] <=> Cellobiose [periplasm] | several | - | NQ495_RS01015 [WP_009134849_1] | -
Cellobiose transport via permease | Cellobiose [periplasm] => Cellobiose [cytosol] | several | - | - | -
Chloride (Cl-1) transport via diffusion (extracellular to periplasm) | Chloride [extracellular space] <=> Chloride [periplasm] | several | - | WP_009133822.1 | -
CO2 transport via diffusion (extracellular to periplasm) | CO2 [extracellular space] <=> CO2 [periplasm] | several | - | WP_009133822.1 | -
Cobalt (Co+2) transport via diffusion (extracellular to periplasm) | Co2+ [extracellular space] <=> Co2+ [periplasm] | several | - | WP_009133822.1 | -
Copper (Cu+2) transport via diffusion (extracellular to periplasm) | Cu2+ [extracellular space] <=> Cu2+ [periplasm] | several | - | WP_009133822.1 | -
D-arabinose transport via diffusion (extracellular to periplasm) | D Arabinose [extracellular space] <=> D Arabinose [periplasm] | several | - | NQ495_RS01015 [WP_009134849_1] | -
Decanoate transport via diffusion (extracellular to periplasm) | Decanoate (n-C10:0) [extracellular space] <=> Decanoate (n-C10:0) [periplasm] | several | - | - | -
Ethanol transport via diffusion (extracellular to periplasm) | Ethanol [extracellular space] <=> Ethanol [periplasm] | several | - | WP_009133822.1 | -
Iron (II) transport via diffusion (extracellular to periplasm) | Fe2+ [extracellular space] <=> Fe2+ [periplasm] | several | - | WP_009133822.1 | -
Iron (III) transport via diffusion (extracellular to periplasm) | Fe3+ [extracellular space] <=> Fe3+ [periplasm] | several | - | WP_009133822.1 | -
Formate transport via diffusion (extracellular to periplasm) | Formate [extracellular space] <=> Formate [periplasm] | several | - | WP_009133822.1 | -
D-fructose transport via diffusion (extracellular to periplasm) | D-Fructose [extracellular space] <=> D-Fructose [periplasm] | several | - | - | -
L-fucose transport via diffusion (extracellular to periplasm) | L-Fucose [extracellular space] <=> L-Fucose [periplasm] | several | - | - | -
Glycero-3-phosphoethanolamine transport via diffusion (extracellular to periplasm) | Sn-Glycero-3-phosphoethanolamine [extracellular space] <=> Sn-Glycero-3-phosphoethanolamine [periplasm] | several | - | - | -
D-galacturonate transport via diffusion (extracellular to periplasm) | D-Galacturonate [extracellular space] <=> D-Galacturonate [periplasm] | several | - | WP_009133822.1 | -
D-glucuronat transport via diffusion (extracellular to periplasm) | D-Glucuronate [extracellular space] <=> D-Glucuronate [periplasm] | several | - | WP_009133822.1 | -
L-glutamine transport via diffusion (extracellular to periplasm) | L-Glutamine [extracellular space] <=> L-Glutamine [periplasm] | several | - | - | -
Glycerol transport via diffusion (extracellular to periplasm) | Glycerol [extracellular space] <=> Glycerol [periplasm] | several | - | WP_009133822.1 | -
H2O transport via diffusion (extracellular to periplasm) | H2O [extracellular space] <=> H2O [periplasm] | several | - | WP_009133822.1 or NQ495_RS03405 [WP_009134363_1] (can also be spontaneous) | -
Hydrogen transport via diffusion (extracellular to periplasm) | H2 [extracellular space] <=> H2 [periplasm] | several | - | WP_009133822.1 | -
Proton transport via diffusion (extracellular to periplasm) | H+ [extracellular space] <=> H+ [periplasm] | several | - | WP_009133822.1 | -
Hypoxanthine transport via diffusion (extracellular to periplasm) | Hypoxanthine [extracellular space] <=> Hypoxanthine [periplasm] | several | - | WP_009133822.1 | -
L-isoleucine transport via diffusion (extracellular to periplasm) | L-Isoleucine [extracellular space] <=> L-Isoleucine [periplasm] | several | - | WP_009133822.1 | -
Potassium transport via diffusion (extracellular to periplasm) | Potassium [extracellular space] <=> Potassium [periplasm] | several | - | WP_009133822.1 | -
L-alanyl-L-glutamate transport via diffusion (extracellular to periplasm) | L-alanine-L-glutamate [extracellular space] <=> L-alanine-L-glutamate [periplasm] | several | - | - | -
L-leucine transport via diffusion (extracellular to periplasm) | L-Leucine [extracellular space] <=> L-Leucine [periplasm] | several | - | WP_009133822.1 | -
L-Lyxose transport via diffusion (extracellular to periplasm) | L-Lyxose [extracellular space] <=> L-Lyxose [periplasm] | several | - | - | -
Methanol transport via diffusion (extracellular to periplasm) | Methanol [extracellular space] <=> Methanol [periplasm] | several | - | WP_009133822.1 | -
Magnesium (Mg+2) transport via diffusion (extracellular to periplasm) | Magnesium [extracellular space] <=> Magnesium [periplasm] | several | - | WP_009133822.1 | -
Manganese (Mn+2) transport via diffusion (extracellular to periplasm) | Mn2+ [extracellular space] <=> Mn2+ [periplasm] | several | - | WP_009133822.1 | -
Methanesulfonate transport via diffusion (extracellular to periplasm) | Methanesulfonate [extracellular space] <=> Methanesulfonate [periplasm] | several | - | WP_009133822.1 | -
Sodium transport via diffusion (extracellular to periplasm) | Sodium [extracellular space] <=> Sodium [periplasm] | several | - | WP_009133822.1 | -
Ammonia transport via diffusion (extracellular to periplasm) | Ammonium [extracellular space] <=> Ammonium [periplasm] | several | - | WP_009133822.1 (can also be spontaneous) | -
Nickel transport via diffusion (extracellular to periplasm) | Nickel [extracellular space] <=> Nickel [periplasm] | several | - | WP_009133822.1 | -
Nitrite transport via diffusion (extracellular to periplasm) | Nitrite [extracellular space] <=> Nitrite [periplasm] | several | - | WP_009133822.1 | -
Nitrate transport via diffusion (extracellular to periplasm) | Nitrate [extracellular space] <=> Nitrate [periplasm] | several | - | WP_009133822.1 | -
Octanoate transport via diffusion (extracellular to periplasm) | Octanoate (n-C8:0) [extracellular space] <=> Octanoate (n-C8:0) [periplasm] | several | - | - | -
Phosphate transport via diffusion (extracellular to periplasm) | Phosphate [extracellular space] <=> Phosphate [periplasm] | several | - | WP_009133822.1 | -
Propionate transport via diffusion | Propionate (n-C3:0) [extracellular space] <=> Propionate (n-C3:0) [periplasm] | several | - | WP_009133822.1 | -
L-Prolinylglycine transport via diffusion (extracellular to periplasm) | L-Prolinylglycine [extracellular space] <=> L-Prolinylglycine [periplasm] | several | - | - | -
Pyruvate transport via diffusion (extracellular to periplasm) | Pyruvate [extracellular space] <=> Pyruvate [periplasm] | several | - | WP_009133822.1 | -
Raffinose transport transport via diffusion extracellular to periplasm | Raffinose [extracellular space] <=> Raffinose [periplasm] | several | - | NQ495_RS01015 [WP_009134849_1] | -
L-rhamnose transport via diffusion (extracellular to periplasm) | L-Rhamnose [extracellular space] <=> L-Rhamnose [periplasm] | several | - | - | -
Sulfate transport via diffusion (extracellular to periplasm) | Sulfate [extracellular space] <=> Sulfate [periplasm] | several | - | WP_009133822.1 | -
Succinate transport via diffusion (extracellular to periplasm) | Succinate [extracellular space] <=> Succinate [periplasm] | several | - | - | -
D-tartrate transport via diffusion (extracellular to periplasm) | D-tartrate [extracellular space] <=> D-tartrate [periplasm] | several | - | - | -
UMP transport via diffusion (extracellular to periplasm) | UMP [extracellular space] <=> UMP [periplasm] | several | - | - | -
D-xylose transport via diffusion (extracellular to periplasm) | D-Xylose [extracellular space] <=> D-Xylose [periplasm] | several | - | - | -
Zinc (Zn+2) transport via diffusion (extracellular to periplasm) | Zinc [extracellular space] <=> Zinc [periplasm] | several | - | WP_009133822.1 | -

Subsystem: Transport, Outer Membrane Porin